One subsystem of EMBL GEMs Abiotrophia defectiva ATCC 49176, a genome-scale metabolic model of Abiotrophia defectiva ATCC 49176: 9 reactions and 8 genes.
The model file names no subsystems; reactions are grouped by the subsystem or pathway that their identifiers have in BiGG, VMH, KEGG or MetaCyc, so a group may be only a fragment of its pathway.

- L-Aspartate + ATP ⇌ 4-Phospho-L-aspartate + ADP in the cytosol. Aspartate kinase (EC 2.7.2.4), encoded by WP_035364913.1.
- L-Aspartate 4-semialdehyde + NADP+ + Phosphate ⇌ 4-Phospho-L-aspartate + H+ + NADPH in the cytosol. Aspartate-semialdehyde dehydrogenase (EC 1.2.1.11), encoded by FOC79_RS00690 [WP_023390847_1].
- L-Allo-threonine + NADP+ ⇌ L-2-Amino-3-oxobutanoate + H+ + NADPH in the cytosol. L-allo-threonine dehydrogenase (EC 1.1.1.381), encoded by FOC79_RS08330 [WP_023392010_1].
- L-Homoserine + NADP+ ⇌ L-Aspartate 4-semialdehyde + H+ + NADPH in the cytosol. Homoserine dehydrogenase (NADPH) (EC 1.1.1.3), encoded by FOC79_RS05905 [WP_035364835_1].
- ATP + L-Homoserine → ADP + H+ + O-Phospho-L-homoserine in the cytosol. Homoserine kinase (EC 2.7.1.39), encoded by thrB [WP_023392399_1].
- H2O + O-Phospho-L-homoserine → Phosphate + L-Threonine in the cytosol. Threonine synthase (EC 4.2.3.1), encoded by thrC [WP_023391646_1].
- H2O + N-Succinyl-LL-2,6-diaminoheptanedioate → LL-2,6-Diaminoheptanedioate + Succinate in the cytosol. Succinyl-diaminopimelate desuccinylase (EC 3.5.1.18), encoded by pepV [WP_023391173_1] or FOC79_RS06745 [WP_023391660_1].
- 2-Oxoglutarate + N-Succinyl-LL-2,6-diaminoheptanedioate ⇌ L-Glutamate + N-Succinyl-2-L-amino-6-oxoheptanedioate in the cytosol. Succinyldiaminopimelate transaminase (EC 2.6.1.17), no gene assigned.
- H2O + Succinyl-CoA + 2,3,4,5-Tetrahydrodipicolinate → CoA + N-Succinyl-2-L-amino-6-oxoheptanedioate in the cytosol. Tetrahydrodipicolinate succinylase (EC 2.3.1.117), no gene assigned.

Subsystem: Threonine and Lysine Metabolism